Pyrimidine metabolism in Bacillus cytotoxicus NVH 391-98
Subsystem of KBase model GCF_000017425.1, a genome-scale metabolic model of Bacillus cytotoxicus NVH 391-98. It holds 58 reactions and 41 genes.
The model file names no subsystems; reactions are grouped by the subsystem or pathway that their identifiers have in BiGG, VMH, KEGG or MetaCyc, so a group may be only a fragment of its pathway.

- ATP + CMP + H+ ⇌ ADP + CDP in the cytosol. ATP:CMP phosphotransferase (EC 2.7.4.14, 2.7.4.25), encoded by cmk [BCER98_RS06530]. KEGG R00512.
- CDP + trdrd → H2O + dCDP + trdox in the cytosol. 2'-Deoxycytidine diphosphate:oxidized-thioredoxin 2'-oxidoreductase (EC 1.17.4.1), encoded by nrdI [BCER98_RS05815] and nrdF [BCER98_RS05830]. KEGG R02024.
- ATP + dCDP ⇌ ADP + dCTP in the cytosol. ATP:dCDP phosphotransferase (EC 2.7.4.6), encoded by ndk [BCER98_RS06615]. KEGG R02326.
- dCTP + Cytidine ⇌ CMP + H+ + dCDP in the cytosol. dCTP:cytidine 5'-phosphotransferase (EC 2.7.1.48), encoded by udk [BCER98_RS15600]. KEGG R02371.
- ATP + H+ + dCMP ⇌ ADP + dCDP in the cytosol. ATP:dCMP phosphotransferase (EC 2.7.4.14, 2.7.4.25), encoded by cmk [BCER98_RS06530]. KEGG R01665.
- Uridine + dCTP ⇌ H+ + UMP + dCDP in the cytosol. dCTP:uridine 5'-phosphotransferase (EC 2.7.1.48), encoded by udk [BCER98_RS15600]. KEGG R02327.
- dATP + Uridine ⇌ H+ + UMP + dADP in the cytosol. dATP:uridine 5'-phosphotransferase (EC 2.7.1.48), encoded by udk [BCER98_RS15600]. KEGG R01549.
- Uridine + TTP ⇌ H+ + UMP + dTDP in the cytosol. dTTP:uridine 5'-phosphotransferase (EC 2.7.1.48), encoded by udk [BCER98_RS15600]. KEGG R02097.
- H2O + UMP → Phosphate + Uridine in the cytosol. Uridine 5'-monophosphate phosphohydrolase (EC 3.1.3.5), encoded by BCER98_RS14160 and BCER98_RS06255. KEGG R00963.
- UTP + Uridine ⇌ UDP + H+ + UMP in the cytosol. UTP:uridine 5'-phosphotransferase (EC 2.7.1.48), encoded by udk [BCER98_RS15600]. KEGG R00967.
- dGTP + Uridine ⇌ H+ + UMP + dGDP in the cytosol. dGTP:uridine 5'-phosphotransferase (EC 2.7.1.48), encoded by udk [BCER98_RS15600]. KEGG R01880.
- GTP + Uridine ⇌ GDP + H+ + UMP in the cytosol. GTP:uridine 5'-phosphotransferase (EC 2.7.1.48), encoded by udk [BCER98_RS15600] or (BCER98_RS10400 and BCER98_RS09935). KEGG R00968.
- ATP + Uridine ⇌ ADP + H+ + UMP in the cytosol. ATP:uridine 5'-phosphotransferase (EC 2.7.1.48), encoded by udk [BCER98_RS15600] or (BCER98_RS10400 and BCER98_RS09935). KEGG R00964.
- Uridine + dUTP ⇌ H+ + UMP + dUDP in the cytosol. dUTP:uridine 5'-phosphotransferase (EC 2.7.1.48), encoded by udk [BCER98_RS15600]. KEGG R02332.
- ITP + Uridine ⇌ H+ + IDP + UMP in the cytosol. ITP:uridine 5'-phosphotransferase (EC 2.7.1.48), encoded by udk [BCER98_RS15600] or (BCER98_RS10400 and BCER98_RS09935). KEGG R00970.
- ITP + Cytidine ⇌ CMP + H+ + IDP in the cytosol. ITP:cytidine 5'-phosphotransferase (EC 2.7.1.48), encoded by cmk [BCER98_RS06530]. KEGG R00962.
- ATP + H+ + UMP → ADP + UDP in the cytosol. ATP:UMP phosphotransferase (EC 2.7.4.14, 2.7.4.22, 2.7.4.4), no gene assigned. KEGG R00158.
- dUTP + Cytidine ⇌ CMP + H+ + dUDP in the cytosol. dUTP:cytidine 5'-phosphotransferase (EC 2.7.1.48), encoded by udk [BCER98_RS15600]. KEGG R02372.
- ATP + dUDP ⇌ ADP + dUTP in the cytosol. ATP:dUDP phosphotransferase (EC 2.7.4.6), encoded by ndk [BCER98_RS06615]. KEGG R02331.
- H2O + dUTP → PPi + 2 H+ + dUMP in the cytosol. dUTP nucleotidohydrolase (EC 3.6.1.19, 3.6.1.23), encoded by BCER98_RS13215. KEGG R02100.
- ATP + Deoxyuridine ⇌ ADP + H+ + dUMP in the cytosol. ATP:deoxyuridine 5'-phosphotransferase (EC 2.7.1.21), encoded by BCER98_RS19410. KEGG R02099.
- H2O + dUMP → Phosphate + Deoxyuridine in the cytosol. 2'-Deoxyuridine 5'-monophosphate phosphohydrolase (EC 3.1.3.5), encoded by BCER98_RS14160 and BCER98_RS06255. KEGG R02102.
- Phosphate + Deoxyuridine ⇌ Uracil + deoxyribose-1-phosphate in the cytosol. deoxyuridine:orthophosphate 2-deoxy-D-ribosyltransferase (EC 2.4.2.1, 2.4.2.23, 2.4.2.3), encoded by (deoD [BCER98_RS06370] and BCER98_RS14085 and BCER98_RS17920) or BCER98_RS14080. KEGG R02484.
- Uracil + ribose-5-phosphate → H2O + Pseudouridine 5'-phosphate in the cytosol. uracil hydro-lyase (adding D-ribose 5-phosphate;pseudouridine-5'-phosphate-forming) (EC 3.2.-.-, 4.2.1.70), encoded by (truA [BCER98_RS02410] and truB [BCER98_RS12470] and BCER98_RS16335 and truA [BCER98_RS00820]) or (BCER98_RS12860 and rluB [BCER98_RS06415] and BCER98_RS16965). KEGG R01055.
- Uracil + PRPP → PPi + H+ + UMP in the cytosol. UMP:diphosphate phospho-alpha-D-ribosyltransferase (EC 2.4.2.9), encoded by upp [BCER98_RS19330] and pyrR [BCER98_RS12855]. KEGG R00966.
- Phosphate + Uridine ⇌ Uracil + Ribose 1-phosphate in the cytosol. Uridine:phosphate alpha-D-ribosyltransferase (EC 2.4.2.2, 2.4.2.3), encoded by BCER98_RS14080. KEGG R01876.
- Phosphate + Cytidine ⇌ Cytosine + Ribose 1-phosphate in the cytosol. Cytidine:orthophosphate alpha-D-ribosyltransferase (EC 2.4.2.2), encoded by BCER98_RS14080. KEGG R02296.
- 5-10-Methylenetetrahydrofolate + dUMP → dTMP + Dihydrofolate in the cytosol. 5,10-Methylenetetrahydrofolate:dUMP C-methyltransferase (EC 2.1.1.45), encoded by BCER98_RS08540. KEGG R02101.
- H2O + dTMP → Phosphate + Thymidine in the cytosol. Thymidylate 5'-phosphohydrolase (EC 3.1.3.35, 3.1.3.5), encoded by BCER98_RS14160 and BCER98_RS06255. KEGG R01569.
- ATP + Thymidine ⇌ ADP + H+ + dTMP in the cytosol. ATP:thymidine 5'-phosphotransferase (EC 2.7.1.21), encoded by BCER98_RS19410. KEGG R01567.
- ATP + H+ + dTMP ⇌ ADP + dTDP in the cytosol. ATP:dTMP phosphotransferase (EC 2.7.4.12, 2.7.4.13, 2.7.4.9), encoded by tmk [BCER98_RS00180]. KEGG R02094.
- TTP + Cytidine ⇌ CMP + H+ + dTDP in the cytosol. dTTP:cytidine 5'-phosphotransferase (EC 2.7.1.48), encoded by udk [BCER98_RS15600]. KEGG R02096.
- ATP + dTDP ⇌ ADP + TTP in the cytosol. ATP:dTDP phosphotransferase (EC 2.7.4.6), encoded by ndk [BCER98_RS06615]. KEGG R02093.
- dGTP + Cytidine ⇌ CMP + H+ + dGDP in the cytosol. dGTP:cytidine 5'-phosphotransferase (EC 2.7.1.48), encoded by udk [BCER98_RS15600]. KEGG R02091.
- dATP + Cytidine ⇌ CMP + H+ + dADP in the cytosol. dATP:cytidine 5'-phosphotransferase (EC 2.7.1.48), encoded by udk [BCER98_RS15600]. KEGG R01548.
- NADPH + H+ + trdox ⇌ NADP + trdrd in the cytosol. NADPH:oxidized-thioredoxin oxidoreductase (EC 1.6.4.5, 1.8.1.9), encoded by BCER98_RS17905 and BCER98_RS01970 and BCER98_RS06520 and trxB [BCER98_RS18690]. KEGG R02016.
- CTP + trdrd → H2O + dCTP + trdox in the cytosol. 2'-Deoxyuridine 5'-triphosphate:oxydized-thioredoxin 2'-oxidoreductase (EC 1.17.4.2), encoded by BCER98_RS11460. KEGG R02022.
- UTP + trdrd → H2O + dUTP + trdox in the cytosol. 2'-Deoxyuridine 5'-triphosphate:oxydized-thioredoxin 2'-oxidoreductase (EC 1.17.4.2), encoded by BCER98_RS11460. KEGG R02023.
- UDP + trdrd → H2O + dUDP + trdox in the cytosol. 2'-Deoxyuridine 5'-diphosphate:oxidized-thioredoxin 2'-oxidoreductase (EC 1.17.4.1), encoded by nrdF [BCER98_RS05830] and nrdI [BCER98_RS05815]. KEGG R02018.
- ATP + CDP ⇌ ADP + CTP in the cytosol. ATP:CDP phosphotransferase (EC 2.7.4.6), encoded by ndk [BCER98_RS06615]. KEGG R00570.
- ATP + NH3 + UTP ⇌ ADP + Phosphate + CTP + 2 H+ in the cytosol. UTP:ammonia ligase(ADP-forming) (EC 6.3.4.2), encoded by pyrG [BCER98_RS19450]. KEGG R00571.
- H2O + dCMP → Phosphate + Deoxycytidine in the cytosol. 2'-Deoxycytidine 5'-monophosphate phosphohydrolase (EC 3.1.3.-, 3.1.3.5), encoded by BCER98_RS14160 and BCER98_RS06255. KEGG R01664.
- H2O + H+ + Deoxycytidine → NH3 + Deoxyuridine in the cytosol. Deoxycytidine aminohydrolase (EC 3.5.4.14, 3.5.4.5), encoded by BCER98_RS07725. KEGG R02485.
- H2O + H+ + dCMP → NH3 + dUMP in the cytosol. dCMP aminohydrolase (EC 3.5.4.12), encoded by BCER98_RS15390. KEGG R01663.
- PRPP + Orotate → PPi + H+ + Orotidylic acid in the cytosol. Orotidine-5'-phosphate:diphosphate phospho-alpha-D-ribosyl-transferase (EC 2.4.2.10), encoded by pyrE [BCER98_RS12810]. KEGG R01870.
- H+ + Orotidylic acid → CO2 + UMP in the cytosol. orotidine-5'-phosphate carboxy-lyase (UMP-forming) (EC 4.1.1.23), encoded by pyrF [BCER98_RS12815]. KEGG R00965.
- H2O + S-Dihydroorotate ⇌ H+ + N-Carbamoyl-L-aspartate in the cytosol. (S)-Dihydroorotate amidohydrolase (EC 3.5.2.3), encoded by pyrC [BCER98_RS12840]. KEGG R01993.
- H2O + 2',3'-Cyclic CMP → H+ + 3'-CMP in the cytosol. 2',3'-Cyclic CMP 3'-nucleotidohydrolase (EC 3.1.4.16), encoded by cpdB [BCER98_RS14270] and BCER98_RS11915. KEGG R03929.
- H2O + CMP → Phosphate + Cytidine in the cytosol. Cytidine-5'-monophosphate phosphohydrolase (EC 3.1.3.5, 3.1.3.91), encoded by BCER98_RS14160 and BCER98_RS06255. KEGG R00511.
- GTP + Cytidine ⇌ GDP + CMP + H+ in the cytosol. GTP:cytidine 5'-phosphotransferase (EC 2.7.1.-, 2.7.1.48), encoded by udk [BCER98_RS15600] or (BCER98_RS10400 and BCER98_RS09935). KEGG R00517.
- ATP + Cytidine ⇌ ADP + CMP + H+ in the cytosol. ATP:cytidine 5'-phosphotransferase (EC 2.7.1.-, 2.7.1.213, 2.7.1.48), encoded by udk [BCER98_RS15600] or (BCER98_RS10400 and BCER98_RS09935). KEGG R00513.
- UTP + Cytidine ⇌ UDP + CMP + H+ in the cytosol. UTP:cytidine 5'-phosphotransferase (EC 2.7.1.48), encoded by udk [BCER98_RS15600] or (BCER98_RS10400 and BCER98_RS09935). KEGG R00516.
- H2O + H+ + Cytidine → NH3 + Uridine in the cytosol. Cytidine aminohydrolase (EC 3.5.4.5), encoded by BCER98_RS07725. KEGG R01878.
- H2O + 2',3'-Cyclic UMP → H+ + 3'-UMP in the cytosol. 2',3'-Cyclic UMP 3'-nucleotidohydrolase (EC 3.1.4.16), encoded by cpdB [BCER98_RS14270] and BCER98_RS11915. KEGG R03538.
- H2O + 2 ATP + L-Glutamine + H2CO3 → 2 ADP + Phosphate + L-Glutamate + 2 H+ + Carbamoylphosphate in the cytosol. hydrogen-carbonate:L-glutamine amido-ligase (ADP-forming, carbamate-phosphorylating) (EC 6.3.5.5), encoded by carB [BCER98_RS12830] and BCER98_RS12835. KEGG R00575.
- L-Aspartate + Carbamoylphosphate → Phosphate + H+ + N-Carbamoyl-L-aspartate in the cytosol. Carbamoyl-phosphate:L-aspartate carbamoyltransferase (EC 2.1.3.2), encoded by BCER98_RS12845. KEGG R01397.
- ATP + UDP ⇌ ADP + UTP in the cytosol. ATP:UDP phosphotransferase (EC 2.7.4.6), encoded by ndk [BCER98_RS06615]. KEGG R00156.
- H2O + ATP + L-Glutamine + UTP → ADP + Phosphate + L-Glutamate + CTP + 2 H+ in the cytosol. UTP:L-glutamine amido-ligase (ADP-forming) (EC 6.3.4.2), encoded by pyrG [BCER98_RS19450]. KEGG R00573.